One subsystem of Model Exported from COBRA Toolbox (emilpaulitz/PCM), a genome-scale metabolic model of an organism or community that the file does not name: 4 reactions and 7 genes.

reaction | equation | compartment | EC | gene rule | PMID
uroporphyrinogen III decarboxylase d0 | 4 H+, proton + Uroporphyrinogen_III -> 4 CO2, carbon dioxide + Coproporphyrinogen_III | chloroplast | 4.1.1.37 | LOC11416440 or LOC11419047 | -
coproporphyrinogen III oxidase d0 | O2, oxygen + 2 H+, proton + Coproporphyrinogen_III -> 2 H2O, water + 2 CO2, carbon dioxide + Protoporphyrinogen_IX | chloroplast | 1.3.3.3 | LOC11425298 or lcl_NC_053046.1_prot_XP_003618085.1_4717 | -
protoporphyrinogen-IX:oxygen oxidoreductase | 3 O2, oxygen + Protoporphyrinogen_IX -> 3 Hydrogen peroxide + Protoporphyrin | chloroplast | 1.3.3.4 | LOC25484740 | -
magnesium-protoporphyrin IX monomethyl ester (oxidative) cyclase | NADPH + O2, oxygen + H+, proton + 13(1)-Hydroxy-magnesium-protoporphyrin IX 13-monomethyl ester -> 2 H2O, water + NADP+ + 13(1)-Oxo-magnesium-protoporphyrin IX 13-monomethyl ester | chloroplast | 1.14.13.81 | LOC11420139 or lcl_NC_053048.1_prot_XP_003624856.1_3226 | -

Genes: LOC25484740, LOC11416440, LOC11419047, LOC11425298, lcl_NC_053046.1_prot_XP_003618085.1_4717, LOC11420139, lcl_NC_053048.1_prot_XP_003624856.1_3226

Subsystem: MetaCyc:3,8-divinyl-chlorophyllide a biosynthesis I (aerobic, light-dependent)